One subsystem of L_lactis_310 (DriesClose/Validation-PaRMMoSaHN), a genome-scale metabolic model of an organism or community that the file does not name: 47 reactions and 1 gene.

1. Butanoate:CoA ligase (AMP-forming), EC 6.2.1.2, 6.2.1.3
   ATP + CoA + Butyrate -> PPi + H+ + AMP + Butyryl-CoA  (cytosol)
   Genes: MAHDIM_04390

2. FACOAL140(ISO), EC 6.2.1.2, 6.2.1.3
   ATP + CoA + fa1 -> PPi + AMP + fa1coa  (cytosol)
   Genes: MAHDIM_04390

3. FACOAL150(anteiso), EC 6.2.1.2, 6.2.1.3
   ATP + CoA + fa4 -> PPi + AMP + fa4coa  (cytosol)
   Genes: MAHDIM_04390

4. FACOAL150(ISO), EC 6.2.1.2, 6.2.1.3
   ATP + CoA + fa3 -> PPi + AMP + fa3coa  (cytosol)
   Genes: MAHDIM_04390

5. FACOAL160(ISO), EC 6.2.1.2, 6.2.1.3
   ATP + CoA + fa6 -> PPi + AMP + fa6coa  (cytosol)
   Genes: MAHDIM_04390

6. FACOAL170(anteiso), EC 6.2.1.2, 6.2.1.3
   ATP + CoA + fa12 -> PPi + AMP + fa12coa  (cytosol)
   Genes: MAHDIM_04390

7. FACOAL170(ISO), EC 6.2.1.2, 6.2.1.3
   ATP + CoA + fa11 -> PPi + AMP + fa11coa  (cytosol)
   Genes: MAHDIM_04390

8. fatty-acid-CoA ligase (decanoate transport via vectoral Co-A coupling), EC 6.2.1.2, 6.2.1.3
   ATP [cytosol] + CoA [cytosol] + H+ [extracellular space] + Decanoate [extracellular space] -> PPi [cytosol] + 2 H+ [cytosol] + AMP [cytosol] + Decanoyl-CoA [cytosol]
   Genes: MAHDIM_04390

9. decanoyl-CoA hydrolase, EC 3.1.2.2
   H2O + Decanoyl-CoA -> H+ + CoA + Decanoate  (cytosol)

10. fatty-acid--CoA ligase (decanoate), peroxisomal, EC 6.2.1.2, 6.2.1.3
   ATP + CoA + Decanoate -> PPi + H+ + AMP + Decanoyl-CoA  (cytosol)
   Genes: MAHDIM_04390

11. fatty-acid-CoA ligase (dodecanoate transport via vectoral Co-A coupling), EC 6.2.1.2, 6.2.1.3
   ATP [cytosol] + CoA [cytosol] + H+ [extracellular space] + ddca [extracellular space] -> PPi [cytosol] + 2 H+ [cytosol] + AMP [cytosol] + Lauroyl-CoA [cytosol]
   Genes: MAHDIM_04390

12. lauroyl-CoA hydrolase, EC 3.1.2.2
   H2O + Lauroyl-CoA -> H+ + CoA + ddca  (cytosol)

13. acyl-coenzyme A ligase, EC 6.2.1.2, 6.2.1.3
   ATP + CoA + ddca -> PPi + H+ + AMP + Lauroyl-CoA  (cytosol)
   Genes: MAHDIM_04390

14. fatty-acid-CoA ligase (tetradecanoate transport via vectoral Co-A coupling), EC 6.2.1.2, 6.2.1.3
   ATP [cytosol] + CoA [cytosol] + H+ [extracellular space] + Myristic acid [extracellular space] -> PPi [cytosol] + 2 H+ [cytosol] + AMP [cytosol] + Myristoyl-CoA [cytosol]
   Genes: MAHDIM_04390

15. myristoyl-CoA hydrolase, EC 3.1.2.2
   H2O + Myristoyl-CoA -> H+ + CoA + Myristic acid  (cytosol)

16. acyl-coenzyme A ligase, EC 6.2.1.2, 6.2.1.3
   ATP + CoA + Myristic acid -> PPi + H+ + AMP + Myristoyl-CoA  (cytosol)
   Genes: MAHDIM_04390

17. fatty-acid-CoA ligase (tetradecenoate transport via vectoral Co-A coupling), EC 6.2.1.2, 6.2.1.3
   ATP [cytosol] + CoA [cytosol] + H+ [extracellular space] + tetradecenoate [extracellular space] -> PPi [cytosol] + H+ [cytosol] + AMP [cytosol] + Tetradecenoyl-CoA [cytosol]
   Genes: MAHDIM_04390

18. fatty-acid-CoA ligase (hexadecanoate transport via vectoral Co-A coupling), EC 6.2.1.2, 6.2.1.3
   ATP [cytosol] + CoA [cytosol] + H+ [extracellular space] + Palmitate [extracellular space] -> PPi [cytosol] + 2 H+ [cytosol] + AMP [cytosol] + Palmitoyl-CoA [cytosol]
   Genes: MAHDIM_04390

19. Palmitoyl-CoA hydrolase, EC 3.1.2.2
   H2O + Palmitoyl-CoA -> H+ + CoA + Palmitate  (cytosol)

20. Palmitate:CoA ligase (AMP-forming), EC 6.2.1.2, 6.2.1.3
   ATP + CoA + Palmitate -> PPi + H+ + AMP + Palmitoyl-CoA  (cytosol)
   Genes: MAHDIM_04390

21. fatty-acid-CoA ligase (hexadecenoate transport via vectoral Co-A coupling), EC 6.2.1.2, 6.2.1.3
   ATP [cytosol] + CoA [cytosol] + H+ [extracellular space] + hexadecenoate [extracellular space] -> PPi [cytosol] + H+ [cytosol] + AMP [cytosol] + Hexadecenoyl-CoA [cytosol]
   Genes: MAHDIM_04390

22. fatty-acid-CoA ligase (octadecanoate transport via vectoral Co-A coupling), EC 6.2.1.2, 6.2.1.3
   ATP [cytosol] + CoA [cytosol] + H+ [extracellular space] + ocdca [extracellular space] -> PPi [cytosol] + 2 H+ [cytosol] + AMP [cytosol] + strcoa [cytosol]
   Genes: MAHDIM_04390

23. Stearoyl-CoA hydrolase, EC 3.1.2.2
   H2O + strcoa -> H+ + CoA + ocdca  (cytosol)

24. acyl-coenzyme A ligase, EC 6.2.1.2, 6.2.1.3
   ATP + CoA + ocdca -> PPi + H+ + AMP + strcoa  (cytosol)
   Genes: MAHDIM_04390

25. fatty-acid-CoA ligase (octadecenoate transport via vectoral Co-A coupling), EC 6.2.1.2, 6.2.1.3
   ATP [cytosol] + CoA [cytosol] + H+ [extracellular space] + octadecenoate [extracellular space] -> PPi [cytosol] + H+ [cytosol] + AMP [cytosol] + Octadecenoyl-CoA [cytosol]
   Genes: MAHDIM_04390

26. fatty-acid-CoA ligase (hexanoate transport via vectoral Co-A coupling), EC 6.2.1.2, 6.2.1.3
   ATP [cytosol] + CoA [cytosol] + H+ [extracellular space] + Hexanoate [extracellular space] -> PPi [cytosol] + 2 H+ [cytosol] + AMP [cytosol] + Hexanoyl-CoA [cytosol]
   Genes: MAHDIM_04390

27. fatty-acid-CoA ligase (octanoate transport via vectoral Co-A coupling), EC 6.2.1.2, 6.2.1.3
   ATP [cytosol] + CoA [cytosol] + H+ [extracellular space] + octanoate [extracellular space] -> PPi [cytosol] + 2 H+ [cytosol] + AMP [cytosol] + Octanoyl-CoA [cytosol]
   Genes: MAHDIM_04390

28. octanoyl-CoA ligase, EC 6.2.1.2, 6.2.1.3
   ATP + CoA + octanoate -> PPi + H+ + AMP + Octanoyl-CoA  (cytosol)
   Genes: MAHDIM_04390

29. fatty-acid--CoA ligase (octadecynoate), EC 6.2.1.2, 6.2.1.3
   ATP + CoA + octadecynoate -> PPi + AMP + Octadecynoyl-CoA  (cytosol)
   Genes: MAHDIM_04390

30. fatty-acid--CoA ligase (Iso-C16:1), EC 6.2.1.2, 6.2.1.3
   ATP + CoA + Fatty acid (Iso-C16:1) <-> PPi + H+ + AMP + Iso-C16:1 CoA  (cytosol)
   Genes: MAHDIM_04390

31. fatty-acid--CoA ligase (anteiso-C17:1), EC 6.2.1.2, 6.2.1.3
   ATP + CoA + Fatty acid (Anteiso-C17:1) <-> PPi + H+ + AMP + Anteiso-C17:1 CoA  (cytosol)
   Genes: MAHDIM_04390

32. fatty-acid--CoA ligase (Iso-C17:1), EC 6.2.1.2, 6.2.1.3
   ATP + CoA + Fatty acid (Iso-C17:1) <-> PPi + H+ + AMP + Iso-C17:1 CoA  (cytosol)
   Genes: MAHDIM_04390

33. fatty-acid--CoA ligase (Iso-C14:0), EC 6.2.1.2, 6.2.1.3
   ATP + CoA + fa1 -> PPi + AMP + Iso-C14:0 CoA  (cytosol)
   Genes: MAHDIM_04390

34. fatty-acid--CoA ligase (anteiso-C15:0), EC 6.2.1.2, 6.2.1.3
   ATP + CoA + fa4 -> PPi + AMP + Anteiso-C15:0 CoA  (cytosol)
   Genes: MAHDIM_04390

35. fatty-acid--CoA ligase (Iso-C15:0), EC 6.2.1.2, 6.2.1.3
   ATP + CoA + fa3 -> PPi + AMP + Iso-C15:0 CoA  (cytosol)
   Genes: MAHDIM_04390

36. fatty-acid--CoA ligase (Iso-C16:0), EC 6.2.1.2, 6.2.1.3
   ATP + CoA + fa6 -> PPi + AMP + Iso-C16:0 CoA  (cytosol)
   Genes: MAHDIM_04390

37. fatty-acid--CoA ligase (Iso-C17:0), EC 6.2.1.2, 6.2.1.3
   ATP + CoA + fa11 -> PPi + AMP + Iso-C17:0 CoA  (cytosol)
   Genes: MAHDIM_04390

38. Icosanoyl-CoA hydrolase, EC 3.1.2.2
   H2O + Icosanoyl-CoA -> 2 H+ + CoA + Arachidic acid  (cytosol)

39. Oleoyl-CoA hydrolase, EC 3.1.2.2
   H2O + Oleoyl-CoA -> H+ + CoA + Oleate  (cytosol)

40. acyl coa transferase (c18:1(c9)), EC 6.2.1.2, 6.2.1.3
   ATP + CoA + Oleate -> PPi + H+ + AMP + cis-octadec-9-enoyl-coa  (cytosol)
   Genes: MAHDIM_04390

41. Linoleoyl-CoA hydrolase, EC 3.1.2.2
   H2O + Linoleoyl-CoA -> 2 H+ + CoA + Linoleate  (cytosol)

42. rxn11713, EC 3.1.2.2
   H2O + alpha-Linolenoyl-CoA -> 2 H+ + CoA + Linolenate  (cytosol)

43. rxn11714, EC 3.1.2.2
   H2O + (5Z,8Z,11Z,14Z,17Z)-Icosapentaenoyl-CoA -> 2 H+ + CoA + Eicosapentaenoic acid  (cytosol)

44. rxn11715, EC 3.1.2.2
   H2O + (4Z,7Z,10Z,13Z,16Z,19Z)-Docosahexaenoyl-CoA -> 2 H+ + CoA + Docosahexaenoic acid  (cytosol)

45. rxn11716, EC 3.1.2.2
   H2O + gamma-Linolenoyl-CoA -> 2 H+ + CoA + Gamolenic acid  (cytosol)

46. rxn11717, EC 3.1.2.2
   H2O + 8,11,14-Icosatrienoyl-CoA -> 2 H+ + CoA + 8,11,14-Icosatrienoate  (cytosol)

47. rxn11718, EC 3.1.2.2
   H2O + Arachidonyl-CoA -> 2 H+ + CoA + Arachidonate  (cytosol)

Subsystem: cutin biosynthesis